Arginine and proline metabolism in Gardnerella pickettii JCP7719
Subsystem of 1261061.4 (emmamglass/Gardnerella_Pangenome), a genome-scale metabolic model of Gardnerella pickettii JCP7719. It holds 13 reactions and 10 genes.
The model file names no subsystems; reactions are grouped by the subsystem or pathway that their identifiers have in BiGG, VMH, KEGG or MetaCyc, so a group may be only a fragment of its pathway.
The model names genes by KEGG entries, such as vei:Veis_0353. These are probably homologs, not this organism's own genes.

- 4-Guanidinobutanamide + H2O → 4-Guanidinobutanoate + NH3 in the cytosol. 4-Guanidinobutanamide amidohydrolase (EC 3.5.1.4), encoded by vei:Veis_0353 or lagg:B0E33_10030.
- trans-4-Hydroxy-L-proline + NAD ⇌ 3-Hydroxy-L-1-pyrroline-5-carboxylate + NADH + 2 H+ in the cytosol. HPROa (EC 1.5.1.2), encoded by gvh:HMPREF9231_0861.
- NADP + trans-4-Hydroxy-L-proline ⇌ NADPH + 2 H+ + 3-Hydroxy-L-1-pyrroline-5-carboxylate in the cytosol. L-hydroxyproline dehydrogenase (NADP) (EC 1.5.1.2), encoded by gvh:HMPREF9231_0861.
- O2 + gamma-L-Glutamylputrescine + H2O → gamma-glutamyl-gamma-butyraldehyde + H2O2 + NH3 in the cytosol. rxn05124 (EC 1.4.3.-, 1.4.3.M3), encoded by bac:BamMC406_5161.
- (2S,4R)-2-amino-4-hydroxypentanedioate + 2-Oxoglutarate ⇌ (2R)-2-hydroxy-4-oxopentanedioate + L-Glutamate in the cytosol. L-erythro-4-Hydroxyglutamate:2-oxoglutarate aminotransferase (EC 2.6.1.1, 2.6.1.23), encoded by gvg:HMPREF0421_20325.
- ATP + L-Glutamate ⇌ ADP + L-Glutamyl 5-phosphate in the cytosol. ATP-L-glutamate 5-phosphotransferase (EC 2.7.2.11), encoded by gvg:HMPREF0421_20324.
- L-Glutamyl 5-phosphate + NADPH + H+ → L-Glutamate5-semialdehyde + NADP + Phosphate in the cytosol. Glutamate-5-Semialdehyde Dehydrogenase, Glyoxysome (EC 1.2.1.41), encoded by gvg:HMPREF0421_20864.
- L-Arginine + H2O ⇌ Ornithine + Urea in the cytosol. L-Arginine amidinohydrolase (EC 3.5.3.1), no gene assigned.
- Ornithine → L-Proline + NH3 in the cytosol. L-Ornithine Ammonia-Lyase (Cyclizing; L-Proline-Forming) (EC 4.3.1.12), encoded by car:cauri_1343.
- L-Proline + NADP ⇌ 1-Pyrroline-5-carboxylate + NADPH + 2 H+ in the cytosol. 1-pyrroline-5-carboxylate reductase (EC 1.5.1.2), encoded by gvh:HMPREF9231_0861.
- NAD + L-Proline ⇌ NADH + 2 H+ + 1-Pyrroline-5-carboxylate in the cytosol. 1-pyrroline-5-carboxylate reductase (EC 1.5.1.2), encoded by gvh:HMPREF9231_0861.
- L-Proline → H2O in the cytosol. rxn05776 (EC 3.4.11.5), encoded by rsa:RSal33209_1811.
- L-Proline → D-Proline in the cytosol. Proline Racemase (EC 5.1.1.4), encoded by hdi:HDIA_0807.